One subsystem of P.put_malonate (SBGlab/introduccion_a_FLYCOP), a genome-scale metabolic model of Pseudomonas putida KT2440: 3 reactions and 4 genes.
The model file names no subsystems; reactions are grouped by the subsystem or pathway that their identifiers have in BiGG, VMH, KEGG or MetaCyc, so a group may be only a fragment of its pathway.

reaction | equation | compartment | EC | gene rule | PMID
Fatty acid  CoA ligase  tetradecanoate | ATP + CoA + Tetradecanoate (n-C14:0) => AMP + Diphosphate + Tetradecanoyl-CoA (n-C14:0CoA) | cytosol | - | PP_4549 or PP_4550 | -
3 hydroxyacyl CoA dehydratase  3 hydroxybutanoyl CoA | (S)-3-Hydroxybutanoyl-CoA <=> (R)-3-Hydroxybutyryl-CoA | cytosol | - | PP_2136 | -
R hydroxy acyl CoA thioesterase  C40 | (R)-3-Hydroxybutyryl-CoA + H2O => (R)-3-Hydroxybutanoate + CoA + H+ | cytosol | - | PP_4762 | -

Subsystem: Fatty Acid Degradation